Latilactobacillus_curvatus_ELA204023_testmultiplegenomes (TheMEMOLab/SalmonMicrobialGenomeAtlas_SMGA): Fatty acid biosynthesis
Organism: Latilactobacillus curvatus
6 reactions and 2 genes.
The model file names no subsystems; reactions are grouped by the subsystem or pathway that their identifiers have in BiGG, VMH, KEGG or MetaCyc, so a group may be only a fragment of its pathway.

1. Oleoyl acyl carrier protein hydrolase (R_rxn06033), EC 2.3.1.85, 3.1.2.14
   H2O + Palmitoyl-ACP (n-C16:0ACP) => ACP + Hexadecanoate (n-C16:0)  (cytosol)
   Genes: Latilactobacillus_curvatus_ELA204023__testmultiplegenomes.RAST.CDS.617

2. acetyl CoA acyl carrier protein S acetyltransferase (R_rxn05349), EC 2.3.1.179, 2.3.1.180, 2.3.1.38
   Acetyl-CoA + ACP <=> CoA + Acetyl-ACP  (cytosol)
   Genes: Latilactobacillus_curvatus_ELA204023__testmultiplegenomes.RAST.CDS.1508

3. Malonyl CoA acyl carrier protein S malonyltransferase (R_rxn05465), EC 2.3.1.39, 2.3.1.85, 2.3.1.86
   H+ + ACP + Malonyl CoA <=> CoA + Malonyl-[acyl-carrier protein]  (cytosol)
   Genes: Latilactobacillus_curvatus_ELA204023__testmultiplegenomes.RAST.CDS.1508

4. Dodecanoyl acyl carrier protein hydrolase (R_rxn06556), EC 3.1.2.14, 3.1.2.21
   H2O + Dodecanoyl-ACP (n-C12:0ACP) => H+ + ACP + Dodecanoate (n-C12:0)  (cytosol)
   Genes: Latilactobacillus_curvatus_ELA204023__testmultiplegenomes.RAST.CDS.617

5. R08158 (R_rxn08433), EC 3.1.2.-, 3.1.2.14
   H2O + Decanoyl-ACP (n-C10:0ACP) => H+ + ACP + Decanoate (n-C10:0)  (cytosol)
   Genes: Latilactobacillus_curvatus_ELA204023__testmultiplegenomes.RAST.CDS.617

6. R08157 (R_rxn08438), EC 3.1.2.-, 3.1.2.14
   H2O + Octanoyl-ACP (n-C8:0ACP) => H+ + ACP + Octanoate (n-C8:0)  (cytosol)
   Genes: Latilactobacillus_curvatus_ELA204023__testmultiplegenomes.RAST.CDS.617

Genes: Latilactobacillus_curvatus_ELA204023__testmultiplegenomes.RAST.CDS.1508, Latilactobacillus_curvatus_ELA204023__testmultiplegenomes.RAST.CDS.617